Pathway: Phenylalanine metabolism - Agrobacterium pusense IRBG74
KEGG pathway rir00360
Organism: Agrobacterium pusense IRBG74 (Prokaryotes > Bacteria > Alphaproteobacteria > Agrobacterium)
Projected from a reference pathway through KEGG orthologs, so not all of it need apply to this organism.
Only part of this genome's gene assignments is listed here.
Class: Metabolism > Amino acid metabolism

## Reactions
* trans-Cinnamate => cis-3-(3-Carboxyethenyl)-3,5-cyclohexadiene-1,2-diol. trans-Cinnamate + Oxygen + NADH + H+ <=> cis-3-(3-Carboxyethenyl)-3,5-cyclohexadiene-1,2-diol + NAD+ (R06783, EC 1.14.12.19). Catalysed by 3-phenylpropionate/trans-cinnamate dioxygenase ferredoxin reductase component: thcD (BN877_I1000).
* 5-Carboxy-2-pentenoyl-CoA => (3S)-3-Hydroxyadipyl-CoA. 5-Carboxy-2-pentenoyl-CoA + H2O <=> (3S)-3-Hydroxyadipyl-CoA (R06942, EC 4.2.1.17). Catalysed by enoyl-CoA hydratase: BN877_I0322.
* (3S)-3-Hydroxyadipyl-CoA => 3-Oxoadipyl-CoA. (3S)-3-Hydroxyadipyl-CoA + NAD+ <=> 3-Oxoadipyl-CoA + NADH + H+ (R06941, EC 1.1.1.157). Catalysed by 3-hydroxybutyryl-CoA dehydrogenase: hbdA (BN877_II0600).
* Phenylpropanoate => cis-3-(Carboxy-ethyl)-3,5-cyclo-hexadiene-1,2-diol. Phenylpropanoate + Oxygen + NADH + H+ <=> cis-3-(Carboxy-ethyl)-3,5-cyclo-hexadiene-1,2-diol + NAD+ (R06782, EC 1.14.12.19). Catalysed by 3-phenylpropionate/trans-cinnamate dioxygenase ferredoxin reductase component: thcD.
* Phenylpyruvate <=> L-Phenylalanine. L-Phenylalanine + 2-Oxoglutarate <=> Phenylpyruvate + L-Glutamate (R00694, EC 2.6.1.1, 2.6.1.9). Catalysed by aspartate aminotransferase: aatA1 (BN877_I2267), aatA2 (BN877_II1318), aatA3 (BN877_p0583); histidinol-phosphate aminotransferase: BN877_I0997, hisC1 (BN877_II0617), hisC2 (BN877_p0314).
* D-Phenylalanine => Phenylpyruvate. D-Phenylalanine + H2O + Quinone <=> Phenylpyruvate + Ammonia + Hydroquinone (R01374, EC 1.4.5.1). Catalysed by D-amino-acid dehydrogenase: BN877_II1469, dadA (BN877_II1551), BN877_p0586.
* D-Phenylalanine <=> Phenylpyruvate. D-Phenylalanine + 2-Oxoglutarate <=> Phenylpyruvate + D-Glutamate (R01582, EC 2.6.1.21). Catalysed by D-alanine transaminase: BN877_I2593.
* 2-Phenylacetamide => Phenylacetic acid. 2-Phenylacetamide + H2O <=> Phenylacetic acid + Ammonia (R02540, EC 3.5.1.4). Catalysed by amidase: BN877_II1084.
* L-Phenylalanine => N-Acetyl-L-phenylalanine. Acetyl-CoA + L-Phenylalanine <=> CoA + N-Acetyl-L-phenylalanine (R00693, EC 2.3.1.53). Catalysed by L-phenylalanine/L-methionine N-acetyltransferase: BN877_I2155.
* L-Phenylalanine => 2-Phenylacetamide. L-Phenylalanine + Oxygen <=> 2-Phenylacetamide + CO2 (R00698, EC 1.11.1.21). Catalysed by catalase-peroxidase: katG (BN877_II1723).
